Alanine, aspartate and glutamate metabolism in an organism or community that the file does not name
Subsystem of Lactococcus_2 (cgj-tang/MAMBO_MCMC_run), a genome-scale metabolic model of an organism or community that the file does not name. It holds 10 reactions and 13 genes.
The model file names no subsystems; reactions are grouped by the subsystem or pathway that their identifiers have in BiGG, VMH, KEGG or MetaCyc, so a group may be only a fragment of its pathway.

1. L-Alanine:NAD+ oxidoreductase (deaminating) (rxn00278_c0), EC 1.4.1.1
   H2O + NAD + L-Alanine <-> NADH + NH3 + Pyruvate + H+  (cytosol_0)
   Genes: kb|g.613.peg.962

2. N-(L-Argininosuccinate) arginie-lyase (rxn00802_c0), EC 4.3.2.1
   L-Argininosuccinate <-> L-Arginine + Fumarate  (cytosol_0)
   Genes: kb|g.613.peg.233

3. L-Glutamate:ammonia ligase (ADP-forming) (rxn00187_c0), EC 6.3.1.2
   ATP + NH3 + L-Glutamate -> ADP + Phosphate + L-Glutamine + H+  (cytosol_0)
   Genes: kb|g.613.peg.1166

4. L-Glutamine:D-fructose-6-phosphate aminotransferase (hexose (rxn00555_c0), EC 2.6.1.16
   L-Glutamine + D-fructose-6-phosphate <-> L-Glutamate + D-Glucosamine phosphate  (cytosol_0)
   Genes: kb|g.613.peg.584

5. L-Glutamate 1-carboxy-lyase (rxn00194_c0), EC 4.1.1.15
   L-Glutamate + H+ -> CO2 + GABA  (cytosol_0)
   Genes: kb|g.613.peg.89

6. L-Aspartate:2-oxoglutarate aminotransferase (rxn00260_c0), EC 2.6.1.1
   2-Oxoglutarate + L-Aspartate <-> L-Glutamate + Oxaloacetate  (cytosol_0)
   Genes: (kb|g.613.peg.1674) or (kb|g.613.peg.1734)

7. L-Glutamate:NADP+ oxidoreductase (transaminating) (rxn00085_c0), EC 1.4.1.13
   NADP + 2 L-Glutamate <-> NADPH + 2-Oxoglutarate + L-Glutamine + H+  (cytosol_0)
   Genes: (kb|g.613.peg.649) and (kb|g.613.peg.532)

8. L-aspartate:L-glutamine amido-ligase (AMP-forming) (rxn00416_c0), EC 6.3.5.4
   H2O + ATP + L-Aspartate + L-Glutamine -> PPi + AMP + L-Glutamate + L-Asparagine  (cytosol_0)
   Genes: (kb|g.613.peg.1913) or (kb|g.613.peg.1328)

9. L-Asparagine amidohydrolase (rxn00342_c0), EC 3.5.1.1, 3.5.1.38
   H2O + L-Asparagine -> NH3 + L-Aspartate  (cytosol_0)
   Genes: kb|g.613.peg.2214

10. L-Citrulline:L-aspartate ligase (AMP-forming) (rxn01434_c0), EC 6.3.4.5
   ATP + L-Aspartate + Citrulline <-> PPi + AMP + L-Argininosuccinate  (cytosol_0)
   Genes: kb|g.613.peg.888

Genes: kb|g.613.peg.233, kb|g.613.peg.1166, kb|g.613.peg.89, kb|g.613.peg.584, kb|g.613.peg.1674, kb|g.613.peg.1734, kb|g.613.peg.888, kb|g.613.peg.649, kb|g.613.peg.532, kb|g.613.peg.962, kb|g.613.peg.1913, kb|g.613.peg.1328, kb|g.613.peg.2214